One subsystem of Creole Potato Metabolic Model v1.3 - Criolla Colombia (oquinterol/GEMs-Phureja-Creole), a genome-scale metabolic model of an organism or community that the file does not name: 7 reactions and 5 genes.
The model file names no subsystems; reactions are grouped by the subsystem or pathway that their identifiers have in BiGG, VMH, KEGG or MetaCyc, so a group may be only a fragment of its pathway.

- NADP + 2 GSH ⇌ NADPH + H+ + Oxidized glutathione in the cytosol. glutathione:NADP+ oxidoreductase (EC 1.6.4.2, 1.8.1.7), encoded by GR [g157074.t1] or GR [g157715.t1] or g159086.t1 or g159639.t1.
- NADP + 2 GSH ⇌ NADPH + H+ + Oxidized glutathione in the d0. glutathione:NADP+ oxidoreductase (EC 1.6.4.2, 1.8.1.7), encoded by GR [g157074.t1] or GR [g157715.t1] or g159086.t1 or g159639.t1.
- NADP + 2 GSH ⇌ NADPH + H+ + Oxidized glutathione in the m0. glutathione:NADP+ oxidoreductase (EC 1.6.4.2, 1.8.1.7), encoded by GR [g157074.t1] or GR [g157715.t1] or g159086.t1 or g159639.t1.
- NADP + D-threo-Isocitric acid ⇌ NADPH + CO2 + 2-Oxoglutarate in the cytosol. IDH (ambiguous) (EC 1.1.1.42), encoded by IDH [g102.t1] or IDH [g174971.t1] or g34197.t1 or IDH [g906.t1].
- NADP + D-threo-Isocitric acid ⇌ NADPH + CO2 + 2-Oxoglutarate in the d0. IDH (ambiguous) (EC 1.1.1.42), encoded by IDH [g102.t1] or IDH [g174971.t1] or g34197.t1 or IDH [g906.t1].
- NADP + D-threo-Isocitric acid ⇌ NADPH + CO2 + 2-Oxoglutarate in the m0. IDH (ambiguous) (EC 1.1.1.42), encoded by IDH [g102.t1] or IDH [g174971.t1] or g34197.t1 or IDH [g906.t1].
- NADP + D-threo-Isocitric acid ⇌ NADPH + CO2 + 2-Oxoglutarate in the compartment x0. IDH (ambiguous) (EC 1.1.1.42), encoded by IDH [g102.t1] or IDH [g174971.t1] or g34197.t1 or IDH [g906.t1].

Genes: GR, g159086.t1, g159639.t1, IDH, g34197.t1

Subsystem: Glutathione metabolism